One subsystem of E. coli iJR904 (bioasp/meneco-pp), a genome-scale metabolic model of an organism or community that the file does not name: 10 reactions.
The model file names no subsystems; reactions are grouped by the subsystem or pathway that their identifiers have in BiGG, VMH, KEGG or MetaCyc, so a group may be only a fragment of its pathway.

1. Glucose 6-phosphate dehydrogenase, EC 1.1.1.363, 1.1.1.49
   D-Glucose 6-phosphate + NADP+ <-> H+ + NADPH + 6-phospho-D-glucono-1,5-lactone  (cytosol)

2. 6-phosphogluconolactonase, EC 3.1.1.31
   6-phospho-D-glucono-1,5-lactone + H2O -> H+ + 6-Phospho-D-gluconate  (cytosol)

3. 6-phosphogluconate dehydratase, EC 4.2.1.12
   6-Phospho-D-gluconate -> 2-Dehydro-3-deoxy-D-gluconate 6-phosphate + H2O  (cytosol)

4. 2-dehydro-3-deoxy-phosphogluconate aldolase, EC 4.1.2.14, 4.1.2.55
   2-Dehydro-3-deoxy-D-gluconate 6-phosphate -> Pyruvate + Glyceraldehyde 3-phosphate  (cytosol)

5. Transaldolase, EC 2.2.1.2
   Glyceraldehyde 3-phosphate + Sedoheptulose 7-phosphate <-> D-Fructose 6-phosphate + D-Erythrose 4-phosphate  (cytosol)

6. Transketolase, EC 2.2.1.1
   D-Erythrose 4-phosphate + xu5p-D <-> D-Fructose 6-phosphate + Glyceraldehyde 3-phosphate  (cytosol)

7. Transketolase, EC 2.2.1.1
   Alpha-D-Ribose 5-phosphate + xu5p-D <-> Sedoheptulose 7-phosphate + Glyceraldehyde 3-phosphate  (cytosol)

8. Phosphogluconate dehydrogenase, EC 1.1.1.351, 1.1.1.44
   6-Phospho-D-gluconate + NADP+ -> CO2 + NADPH + ru5p-D  (cytosol)

9. Ribulose 5-phosphate 3-epimerase, EC 5.1.3.1
   ru5p-D <-> xu5p-D  (cytosol)

10. Ribose-5-phosphate isomerase, EC 5.3.1.6
   Alpha-D-Ribose 5-phosphate <-> ru5p-D  (cytosol)

Subsystem: Pentose phosphate pathway